A KEGG organism pathway
Organism: Methanococcus maripaludis KA1 (Prokaryotes > Archaea > Methanobacteriota > Methanococcus)
Genes are placed on KEGG's reference pathway by orthology. The organism may not use every step.

## Reactions
3-Oxohexanoyl-CoA <=> Butanoyl-CoA + Acetyl-CoA. Acetyl-CoA + Butanoyl-CoA <=> CoA + 3-Oxohexanoyl-CoA (R01177, EC 2.3.1.9). Catalysed by acetyl-CoA C-acetyltransferase: MMKA1_13870.
Acetoacetyl-CoA <=> Acetyl-CoA. 2 Acetyl-CoA <=> CoA + Acetoacetyl-CoA (R00238, EC 2.3.1.9). Catalysed by acetyl-CoA C-acetyltransferase: MMKA1_13870.

This pathway is Fatty acid metabolism - Methanococcus maripaludis KA1.
KEGG pathway mmak01212
Class: Pathway map
